Microbial metabolism in diverse environments - Streptomyces sp. FR-008
KEGG pathway stfr01120
Organism: Streptomyces sp. FR-008 (Prokaryotes > Bacteria > Actinomycetota > Streptomyces)
Genes are placed on KEGG's reference pathway by orthology. The organism may not use every step.
Only part of this genome's gene assignments is listed here.
Class: Pathway map

Phosphate acetyltransferase-acetate kinase pathway, acetyl-CoA => acetate (module M00579, complete in this genome)
Step 1: Acetyl-CoA <=> Acetyl phosphate. Acetyl-CoA + Orthophosphate <=> CoA + Acetyl phosphate (R00230, EC 2.3.1.8). Catalysed by phosphate acetyltransferase: pta (SFR_1888).
Step 2: Acetyl phosphate <=> Acetate. ATP + Acetate <=> ADP + Acetyl phosphate (R00315, EC 2.7.2.1). Catalysed by acetate kinase: ackA (SFR_1889).

Pentose phosphate pathway, oxidative phase, glucose-6P => ribulose-5P (module M00006, partly present)
Step 1: beta-D-Glucose 6-phosphate <=> D-Glucono-1,5-lactone 6-phosphate. beta-D-Glucose 6-phosphate + NADP+ <=> D-Glucono-1,5-lactone 6-phosphate + NADPH + H+ (R02736, EC 1.1.1.363, 1.1.1.49). Catalysed by glucose-6-phosphate 1-dehydrogenase: zwf (SFR_5768). Alternatively: beta-D-Glucose 6-phosphate + NAD+ <=> D-Glucono-1,5-lactone 6-phosphate + NADH + H+ (R10907, EC 1.1.1.363). Catalysed by glucose-6-phosphate 1-dehydrogenase: zwf.
Step 2: D-Glucono-1,5-lactone 6-phosphate <=> 6-Phospho-D-gluconate. D-Glucono-1,5-lactone 6-phosphate + H2O <=> 6-Phospho-D-gluconate (R02035, EC 3.1.1.31). Catalysed by 6-phosphogluconolactonase: pgl (SFR_5766).
Step 3: 6-Phospho-D-gluconate <=> D-Ribulose 5-phosphate. Reaction R01528 or R10221.

C4-dicarboxylic acid cycle, NADP - malic enzyme type (module M00172, partly present)
Step 1: Phosphoenolpyruvate <=> Oxaloacetate. Orthophosphate + Oxaloacetate <=> H2O + Phosphoenolpyruvate + CO2 (R00345, EC 4.1.1.31). Catalysed by phosphoenolpyruvate carboxylase: SFR_2623.
Step 2: Oxaloacetate <=> (S)-Malate. Reaction R00343.
Step 3: (S)-Malate <=> Pyruvate + CO2. Reaction R00216.
Step 4: Pyruvate <=> Phosphoenolpyruvate. ATP + Pyruvate + Orthophosphate <=> AMP + Phosphoenolpyruvate + Diphosphate (R00206, EC 2.7.9.1). Catalysed by pyruvate, orthophosphate dikinase: SFR_5209.

Further reactions
Acetyl-CoA <=> Malonyl-CoA. ATP + Acetyl-CoA + HCO3- <=> ADP + Orthophosphate + Malonyl-CoA (R00742, EC 6.4.1.2). Catalysed by acetyl-CoA/propionyl-CoA/long-chain acyl-CoA carboxylase, biotin carboxylase, biotin carboxyl carrier protein: SFR_4726.
3-Hydroxypropionyl-CoA <=> Propenoyl-CoA. 3-Hydroxypropionyl-CoA <=> Propenoyl-CoA + H2O (R03045, EC 4.2.1.17). Catalysed by 3-hydroxyacyl-CoA dehydrogenase / enoyl-CoA hydratase / 3-hydroxybutyryl-CoA epimerase: SFR_0602.
Propanoyl-CoA <=> (S)-Methylmalonyl-CoA. ATP + Propanoyl-CoA + HCO3- <=> ADP + Orthophosphate + (S)-Methylmalonyl-CoA (R01859, EC 6.4.1.3). Catalysed by acetyl-CoA/propionyl-CoA/long-chain acyl-CoA carboxylase, biotin carboxylase, biotin carboxyl carrier protein: SFR_4726; propionyl-CoA/long-chain acyl-CoA carboxylase carboxyl transferase subunit: pccB (SFR_4731).
(R)-Methylmalonyl-CoA <=> Succinyl-CoA (R00833, EC 5.4.99.2). Catalysed by methylmalonyl-CoA mutase: SFR_5479.
Succinate <=> Fumarate. Quinone + Succinate <=> Hydroquinone + Fumarate (R02164, EC 1.3.5.1). Catalysed by succinate dehydrogenase iron-sulfur subunit: dhsB (SFR_4632), SFR_6574.
Fumarate <=> (S)-Malate. (S)-Malate <=> Fumarate + H2O (R01082, EC 4.2.1.2). Catalysed by fumarate hydratase, class II: SFR_4849.
Crotonoyl-CoA <=> (S)-3-Hydroxybutanoyl-CoA. (S)-3-Hydroxybutanoyl-CoA <=> Crotonoyl-CoA + H2O (R03026, EC 4.2.1.17). Catalysed by 3-hydroxyacyl-CoA dehydrogenase / enoyl-CoA hydratase / 3-hydroxybutyryl-CoA epimerase: SFR_0602.
(S)-3-Hydroxybutanoyl-CoA <=> Acetoacetyl-CoA. (S)-3-Hydroxybutanoyl-CoA + NAD+ <=> Acetoacetyl-CoA + NADH + H+ (R01975, EC 1.1.1.35). Catalysed by 3-hydroxyacyl-CoA dehydrogenase / enoyl-CoA hydratase / 3-hydroxybutyryl-CoA epimerase: SFR_0602.
Acetoacetyl-CoA <=> Acetyl-CoA. 2 Acetyl-CoA <=> CoA + Acetoacetyl-CoA (R00238, EC 2.3.1.16). Catalysed by acetyl-CoA acyltransferase: SFR_1066.
4-Hydroxy-2-oxopentanoate <=> Pyruvate + Acetaldehyde. Acetaldehyde + Pyruvate <=> 4-Hydroxy-2-oxopentanoate (R00750, EC 4.1.3.39). Catalysed by 4-hydroxy 2-oxovalerate aldolase: SFR_6717.
Acetaldehyde <=> Acetyl-CoA. Acetaldehyde + CoA + NAD+ <=> Acetyl-CoA + NADH + H+ (R00228, EC 1.2.1.10). Catalysed by acetaldehyde dehydrogenase: SFR_6716.
Acetyl-CoA <=> Pyruvate. 2 Reduced ferredoxin + Acetyl-CoA + CO2 + 2 H+ <=> 2 Oxidized ferredoxin + Pyruvate + CoA (R01196, EC 1.2.7.11). Catalysed by 2-oxoglutarate/2-oxoacid ferredoxin oxidoreductase subunit alpha: SFR_4327.
Succinate <=> Succinyl-CoA. ATP + Succinate + CoA <=> ADP + Orthophosphate + Succinyl-CoA (R00405, EC 6.2.1.5). Catalysed by succinyl-CoA synthetase alpha subunit: SFR_4554; succinyl-CoA synthetase beta subunit: sucC (SFR_4553).
Succinyl-CoA <=> 2-Oxoglutarate. 2 Reduced ferredoxin + Succinyl-CoA + CO2 + 2 H+ <=> 2 Oxidized ferredoxin + 2-Oxoglutarate + CoA (R01197, EC 1.2.7.11, 1.2.7.3). Catalysed by 2-oxoglutarate/2-oxoacid ferredoxin oxidoreductase subunit alpha: SFR_4327.
2-Oxoglutarate <=> Isocitrate. Isocitrate + NADP+ <=> 2-Oxoglutarate + CO2 + NADPH + H+ (R00267, EC 1.1.1.42). Catalysed by isocitrate dehydrogenase: SFR_6121.
Isocitrate <=> Oxalosuccinate. Isocitrate + NADP+ <=> Oxalosuccinate + NADPH + H+ (R01899, EC 1.1.1.42). Catalysed by isocitrate dehydrogenase: SFR_6121.
Oxalosuccinate <=> 2-Oxoglutarate. Oxalosuccinate <=> 2-Oxoglutarate + CO2 (R00268, EC 1.1.1.42). Catalysed by isocitrate dehydrogenase: SFR_6121.
2-Oxoglutarate <=> L-Glutamate. L-Glutamate + NADP+ + H2O <=> 2-Oxoglutarate + Ammonia + NADPH + H+ (R00248, EC 1.4.1.13, 1.4.1.4). Catalysed by glutamate dehydrogenase (NADP+): gdhA (SFR_3876); glutamate synthase (NADPH) large chain: SFR_5682.
3-Phospho-D-glycerate <=> 3-Phospho-D-glyceroyl phosphate. ATP + 3-Phospho-D-glycerate <=> ADP + 3-Phospho-D-glyceroyl phosphate (R01512, EC 2.7.2.3). Catalysed by phosphoglycerate kinase: pgk (SFR_5760).
D-Glyceraldehyde 3-phosphate <=> Glycerone phosphate (R01015, EC 5.3.1.1). Catalysed by triosephosphate isomerase (TIM): tpiA (SFR_5761).
D-Fructose 1,6-bisphosphate <=> D-Fructose 6-phosphate. D-Fructose 1,6-bisphosphate + H2O <=> D-Fructose 6-phosphate + Orthophosphate (R00762, EC 3.1.3.11). Catalysed by fructose-1,6-bisphosphatase II: glpX (SFR_4858).
L-Lysine <=> 5-Aminopentanamide. L-Lysine + Oxygen <=> 5-Aminopentanamide + CO2 + H2O (R00449, EC 1.13.12.2). Catalysed by lysine 2-monooxygenase: SFR_6274.
5-Aminopentanoate <=> 5-Oxopentanoate. 5-Aminopentanoate + 2-Oxoglutarate <=> 5-Oxopentanoate + L-Glutamate (R02274, EC 2.6.1.48). Catalysed by 4-aminobutyrate aminotransferase / (S)-3-amino-2-methylpropionate transaminase / 5-aminovalerate transaminase: gabT (SFR_1540).
trans-Cinnamate <=> cis-3-(3-Carboxyethenyl)-3,5-cyclohexadiene-1,2-diol. trans-Cinnamate + Oxygen + NADH + H+ <=> cis-3-(3-Carboxyethenyl)-3,5-cyclohexadiene-1,2-diol + NAD+ (R06783, EC 1.14.12.19). Catalysed by 3-phenylpropionate/trans-cinnamate dioxygenase ferredoxin component: SFR_5781.
trans-3-Hydroxycinnamate <=> trans-2,3-Dihydroxycinnamate. trans-3-Hydroxycinnamate + Oxygen + NADH + H+ <=> trans-2,3-Dihydroxycinnamate + H2O + NAD+ (R06787, EC 1.14.13.127). Catalysed by 3-(3-hydroxy-phenyl)propionate hydroxylase: mhpA (SFR_6720).
Phenylacetyl-CoA <=> 2-(1,2-Epoxy-1,2-dihydrophenyl)acetyl-CoA. Phenylacetyl-CoA + Oxygen + NADPH + H+ <=> 2-(1,2-Epoxy-1,2-dihydrophenyl)acetyl-CoA + H2O + NADP+ (R09838, EC 1.14.13.149). Catalysed by ring-1,2-phenylacetyl-CoA epoxidase subunit PaaA: paaA (SFR_2727).
5-Carboxy-2-pentenoyl-CoA <=> (3S)-3-Hydroxyadipyl-CoA. 5-Carboxy-2-pentenoyl-CoA + H2O <=> (3S)-3-Hydroxyadipyl-CoA (R06942, EC 4.2.1.17). Catalysed by 3-hydroxyacyl-CoA dehydrogenase / enoyl-CoA hydratase / 3-hydroxybutyryl-CoA epimerase: SFR_0602.
(3S)-3-Hydroxyadipyl-CoA <=> 3-Oxoadipyl-CoA. (3S)-3-Hydroxyadipyl-CoA + NAD+ <=> 3-Oxoadipyl-CoA + NADH + H+ (R06941, EC 1.1.1.35). Catalysed by 3-hydroxyacyl-CoA dehydrogenase / enoyl-CoA hydratase / 3-hydroxybutyryl-CoA epimerase: SFR_0602.
3-Oxoadipyl-CoA <=> Succinyl-CoA. Succinyl-CoA + Acetyl-CoA <=> CoA + 3-Oxoadipyl-CoA (R00829, EC 2.3.1.16). Catalysed by acetyl-CoA acyltransferase: SFR_1066.
10-Formyltetrahydrofolate <=> 5,10-Methenyltetrahydrofolate. 5,10-Methenyltetrahydrofolate + H2O <=> 10-Formyltetrahydrofolate + H+ (R01655, EC 3.5.4.9). Catalysed by methylenetetrahydrofolate dehydrogenase (NADP+) / methenyltetrahydrofolate cyclohydrolase: folD (SFR_4562), SFR_6128.
5,10-Methenyltetrahydrofolate <=> 5,10-Methylenetetrahydrofolate. 5,10-Methylenetetrahydrofolate + NADP+ <=> 5,10-Methenyltetrahydrofolate + NADPH (R01220, EC 1.5.1.5). Catalysed by methylenetetrahydrofolate dehydrogenase (NADP+) / methenyltetrahydrofolate cyclohydrolase: folD, SFR_6128.
5-Amino-6-(1-D-ribitylamino)uracil <=> 5-Amino-5-(4-hydroxybenzyl)-6-(D-ribitylimino)-5,6-dihydrouracil. 5-Amino-6-(1-D-ribitylamino)uracil + L-Tyrosine + S-Adenosyl-L-methionine <=> 5-Amino-5-(4-hydroxybenzyl)-6-(D-ribitylimino)-5,6-dihydrouracil + Iminoglycine + L-Methionine + 5'-Deoxyadenosine (R12161, EC 2.5.1.147). Catalysed by FO synthase: fbiC (SFR_2770).
5-Amino-5-(4-hydroxybenzyl)-6-(D-ribitylimino)-5,6-dihydrouracil <=> 7,8-Didemethyl-8-hydroxy-5-deazariboflavin. 5-Amino-5-(4-hydroxybenzyl)-6-(D-ribitylimino)-5,6-dihydrouracil + S-Adenosyl-L-methionine <=> 7,8-Didemethyl-8-hydroxy-5-deazariboflavin + Ammonia + L-Methionine + 5'-Deoxyadenosine (R12162, EC 4.3.1.32). Catalysed by FO synthase: fbiC.
(2S)-Lactyl-2-diphospho-5'-guanosine + 7,8-Didemethyl-8-hydroxy-5-deazariboflavin <=> Coenzyme F420-0. 7,8-Didemethyl-8-hydroxy-5-deazariboflavin + (2S)-Lactyl-2-diphospho-5'-guanosine <=> Coenzyme F420-0 + GMP (R09398, EC 2.7.8.28). Catalysed by LPPG:FO 2-phospho-L-lactate transferase: cofD (SFR_2457).
Coenzyme F420-0 <=> Coenzyme F420-1. Coenzyme F420-0 + GTP + L-Glutamate <=> Coenzyme F420-1 + GDP + Orthophosphate (R09399, EC 6.3.2.31). Catalysed by dehydro coenzyme F420 reductase / coenzyme F420-0:L-glutamate ligase / coenzyme F420-1:gamma-L-glutamate ligase: cofE (SFR_2458).
Coenzyme F420-1 <=> Coenzyme F420. Coenzyme F420-1 + GTP + L-Glutamate <=> Coenzyme F420 + GDP + Orthophosphate (R09400, EC 6.3.2.34). Catalysed by dehydro coenzyme F420 reductase / coenzyme F420-0:L-glutamate ligase / coenzyme F420-1:gamma-L-glutamate ligase: cofE.
Maleic acid <=> Fumarate (R01087, EC 5.2.1.1). Catalysed by maleate isomerase: SFR_2241.
L-Aspartate <=> 4-Phospho-L-aspartate. ATP + L-Aspartate <=> ADP + 4-Phospho-L-aspartate (R00480, EC 2.7.2.4). Catalysed by aspartate kinase: SFR_3347.
Ascorbate <=> L-Ascorbate 6-phosphate. Protein N(pi)-phospho-L-histidine + Ascorbate <=> Protein histidine + L-Ascorbate 6-phosphate (R07671, EC 2.7.1.194). Catalysed by ascorbate PTS system EIIC component: SFR_0613.
3-Oxopropanoate <=> Acetyl-CoA. 3-Oxopropanoate + CoA + NAD+ <=> Acetyl-CoA + CO2 + NADH + H+ (R00705, EC 1.2.1.18, 1.2.1.27). Catalysed by malonate-semialdehyde dehydrogenase (acetylating) / methylmalonate-semialdehyde dehydrogenase: mmsA (SFR_0436), msdA (SFR_4973).
3-Oxopropanoate <=> Acetyl-CoA. 3-Oxopropanoate + CoA + NADP+ <=> Acetyl-CoA + CO2 + NADPH + H+ (R00706, EC 1.2.1.18). Catalysed by malonate-semialdehyde dehydrogenase (acetylating) / methylmalonate-semialdehyde dehydrogenase: mmsA, msdA.
Sulfate <=> Adenylyl sulfate. ATP + Sulfate <=> Diphosphate + Adenylyl sulfate (R00529, EC 2.7.7.4). Catalysed by sulfate adenylyltransferase subunit 1: SFR_1016; sulfate adenylyltransferase subunit 2: cysD (SFR_1015).
Glycolate <=> Glyoxylate. Glycolate + Oxygen <=> Glyoxylate + Hydrogen peroxide (R00475, EC 1.1.3.15). Catalysed by glycolate dehydrogenase FAD-linked subunit: SFR_2330.
Glycolate <=> Glyoxylate. Glycolate + Acceptor <=> Glyoxylate + Reduced acceptor (R00476, EC 1.1.99.14). Catalysed by glycolate dehydrogenase FAD-linked subunit: SFR_2330.
Pyruvate <=> Phosphoenolpyruvate. ATP + Pyruvate <=> ADP + Phosphoenolpyruvate (R00200, EC 2.7.1.40). Catalysed by pyruvate kinase: pyk2 (SFR_1890), pyk1 (SFR_5702).
Enolpyruvoyl-2-diphospho-5'-guanosine + 7,8-Didemethyl-8-hydroxy-5-deazariboflavin <=> Dehydro coenzyme F420-0. Enolpyruvoyl-2-diphospho-5'-guanosine + 7,8-Didemethyl-8-hydroxy-5-deazariboflavin <=> GMP + Dehydro coenzyme F420-0 (R12648, EC 2.7.8.28). Catalysed by LPPG:FO 2-phospho-L-lactate transferase: cofD.
Dehydro coenzyme F420-0 <=> Coenzyme F420-0. Coenzyme F420-0 + FMN <=> Dehydro coenzyme F420-0 + Reduced FMN (R12720, EC 1.3.8.17). Catalysed by dehydro coenzyme F420 reductase / coenzyme F420-0:L-glutamate ligase / coenzyme F420-1:gamma-L-glutamate ligase: cofE.
Pyruvate <=> Acetyl-CoA. Pyruvate + CoA + NAD+ <=> Acetyl-CoA + CO2 + NADH + H+ (R00209, EC 1.2.1.104). Catalysed by pyruvate dehydrogenase E1 component: aceE (SFR_5310), SFR_5512.
Oxaloacetate <=> Phosphoenolpyruvate. GTP + Oxaloacetate <=> GDP + Phosphoenolpyruvate + CO2 (R00431, EC 4.1.1.32). Catalysed by phosphoenolpyruvate carboxykinase (GTP): SFR_4774.
Oxaloacetate <=> Phosphoenolpyruvate. ITP + Oxaloacetate <=> IDP + Phosphoenolpyruvate + CO2 (R00726, EC 4.1.1.32). Catalysed by phosphoenolpyruvate carboxykinase (GTP): SFR_4774.
L-Glutamate <=> L-Glutamine. 2 L-Glutamate + NADP+ <=> L-Glutamine + 2-Oxoglutarate + NADPH + H+ (R00114, EC 1.4.1.13). Catalysed by glutamate synthase (NADPH) large chain: SFR_5682.
2-Oxoglutarate <=> Succinyl-CoA. 2-Oxoglutarate + CoA + NAD+ <=> Succinyl-CoA + CO2 + NADH + H+ (R08549, EC 1.2.1.105). Catalysed by multifunctional 2-oxoglutarate metabolism enzyme: SFR_2010.
4-Aminobutanoate <=> Succinate semialdehyde. 4-Aminobutanoate + 2-Oxoglutarate <=> Succinate semialdehyde + L-Glutamate (R01648, EC 2.6.1.19). Catalysed by 4-aminobutyrate aminotransferase / (S)-3-amino-2-methylpropionate transaminase / 5-aminovalerate transaminase: gabT.
L-Glutamate <=> L-Glutamyl-tRNA(Glu). tRNA(Glu) + L-Glutamate + ATP <=> L-Glutamyl-tRNA(Glu) + Diphosphate + AMP (R05578, EC 6.1.1.17). Catalysed by glutamyl-tRNA synthetase: gltX (SFR_1698).
L-Glutamyl-tRNA(Glu) <=> (S)-4-Amino-5-oxopentanoate. L-Glutamyl-tRNA(Glu) + NADPH + H+ <=> (S)-4-Amino-5-oxopentanoate + tRNA(Glu) + NADP+ (R04109, EC 1.2.1.70). Catalysed by glutamyl-tRNA reductase: SFR_4182.
5-Aminolevulinate <=> Porphobilinogen. 2 5-Aminolevulinate <=> Porphobilinogen + 2 H2O (R00036, EC 4.2.1.24). Catalysed by porphobilinogen synthase: SFR_4185.
Porphobilinogen <=> Hydroxymethylbilane. 4 Porphobilinogen + H2O <=> Hydroxymethylbilane + 4 Ammonia (R00084, EC 2.5.1.61). Catalysed by hydroxymethylbilane synthase: SFR_4183.
Hydroxymethylbilane <=> Uroporphyrinogen III. Hydroxymethylbilane <=> Uroporphyrinogen III + H2O (R03165, EC 4.2.1.75). Catalysed by uroporphyrinogen III methyltransferase / synthase: SFR_4184.
Uroporphyrinogen III <=> Precorrin 2. 2 S-Adenosyl-L-methionine + Uroporphyrinogen III <=> 2 S-Adenosyl-L-homocysteine + Precorrin 2 (R03194, EC 2.1.1.107). Catalysed by uroporphyrin-III C-methyltransferase / precorrin-2 dehydrogenase / sirohydrochlorin ferrochelatase: SFR_6171; uroporphyrinogen III methyltransferase / synthase: SFR_4184.
Precorrin 2 <=> Sirohydrochlorin. Precorrin 2 + NAD+ <=> Sirohydrochlorin + NADH + H+ (R03947, EC 1.3.1.76). Catalysed by uroporphyrin-III C-methyltransferase / precorrin-2 dehydrogenase / sirohydrochlorin ferrochelatase: SFR_6171.
Isocitrate <=> Glyoxylate. Isocitrate <=> Succinate + Glyoxylate (R00479, EC 4.1.3.1). Catalysed by isocitrate/methylisocitrate lyase: aceA (SFR_3776).
3-Phospho-D-glycerate <=> 3-Phosphonooxypyruvate. 3-Phospho-D-glycerate + NAD+ <=> 3-Phosphonooxypyruvate + NADH + H+ (R01513, EC 1.1.1.95). Catalysed by D-3-phosphoglycerate dehydrogenase / 2-oxoglutarate reductase: SFR_1759.
D-Fructose 6-phosphate <=> D-Erythrose 4-phosphate. D-Fructose 6-phosphate + Orthophosphate <=> Acetyl phosphate + D-Erythrose 4-phosphate + H2O (R00761, EC 4.1.2.22). Catalysed by xylulose-5-phosphate/fructose-6-phosphate phosphoketolase: SFR_1144.
D-Ribose 5-phosphate <=> 5-Phospho-alpha-D-ribose 1-diphosphate. ATP + D-Ribose 5-phosphate <=> AMP + 5-Phospho-alpha-D-ribose 1-diphosphate (R01049, EC 2.7.6.1). Catalysed by ribose-phosphate pyrophosphokinase: SFR_2615.
Hydrogen sulfide + O-Acetyl-L-serine <=> Acetate + L-Cysteine. O-Acetyl-L-serine + Hydrogen sulfide <=> L-Cysteine + Acetate (R00897, EC 2.5.1.47). Catalysed by cysteine synthase: SFR_0343.
2-Phospho-D-glycerate <=> 3-Phospho-D-glycerate (R01518, EC 5.4.2.11). Catalysed by 2,3-bisphosphoglycerate-dependent phosphoglycerate mutase: gpmA (SFR_4015).
Homogentisate <=> 4-Maleylacetoacetate. Homogentisate + Oxygen <=> 4-Maleylacetoacetate (R02519, EC 1.13.11.5). Catalysed by homogentisate 1,2-dioxygenase: SFR_5974.
4-Hydroxybenzoate <=> Phenol. 4-Hydroxybenzoate <=> Phenol + CO2 (R01238, EC 4.1.1.61). Catalysed by flavin prenyltransferase: SFR_4223.
D-Gluconic acid <=> 6-Phospho-D-gluconate. ATP + D-Gluconic acid <=> ADP + 6-Phospho-D-gluconate (R01737, EC 2.7.1.12). Catalysed by gluconokinase: SFR_6009.
3-Hydroxypimeloyl-CoA <=> 3-Oxopimeloyl-CoA. 3-Hydroxypimeloyl-CoA + NAD+ <=> 3-Oxopimeloyl-CoA + NADH + H+ (R05305, EC 1.1.1.35). Catalysed by 3-hydroxyacyl-CoA dehydrogenase / enoyl-CoA hydratase / 3-hydroxybutyryl-CoA epimerase: SFR_0602.
3-Oxopimeloyl-CoA <=> Glutaryl-CoA. 3-Oxopimeloyl-CoA + CoA <=> Glutaryl-CoA + Acetyl-CoA (R05586, EC 2.3.1.16). Catalysed by acetyl-CoA acyltransferase: SFR_1066.
Urate <=> 5-Hydroxyisourate. Urate + Oxygen + H2O <=> 5-Hydroxyisourate + Hydrogen peroxide (R02106, EC 1.7.3.3). Catalysed by urate oxidase: SFR_0918.
Allantoate <=> (S)-Ureidoglycolate + Urea. Allantoate + H2O <=> (S)-Ureidoglycolate + Urea (R02422, EC 3.5.3.4). Catalysed by allantoicase: SFR_5052.
Urea <=> HCO3- + Ammonia. Urea + 2 H2O <=> HCO3- + 2 Ammonia (R13420, EC 3.5.1.5). Catalysed by urease subunit gamma: SFR_5221, ureA (SFR_6468).
1,3,7-Trimethyluric acid <=> 3,6,8-Trimethylallantoin. 1,3,7-Trimethyluric acid + Oxygen + 2 H2O <=> 3,6,8-Trimethylallantoin + CO2 + Hydrogen peroxide (R07981, EC 1.7.3.3). Catalysed by urate oxidase: SFR_0918.
Acrylic acid <=> Propenoyl-CoA. Acetyl-CoA + Acrylic acid <=> Acetate + Propenoyl-CoA (R05509, EC 2.8.3.12). Catalysed by glutaconate CoA-transferase, subunit A: catI (SFR_0509).
Acrylic acid <=> Acrylamide. Acrylic acid + Ammonia <=> Acrylamide + H2O (R05551, EC 3.5.1.4). Catalysed by amidase: SFR_1182.
O-Succinyl-L-homoserine + Hydrogen sulfide <=> L-Homocysteine + Succinate (R01288, EC 2.5.1.48). Catalysed by cystathionine gamma-synthase: metB (SFR_4746).
UDP-glucose <=> UDP-glucuronate. UDP-glucose + H2O + 2 NAD+ <=> UDP-glucuronate + 2 NADH + 2 H+ (R00286, EC 1.1.1.22). Catalysed by UDPglucose 6-dehydrogenase: SFR_2488.
O-Phospho-L-serine <=> L-Serine. O-Phospho-L-serine + H2O <=> L-Serine + Orthophosphate (R00582, EC 3.1.3.3). Catalysed by phosphoserine phosphatase: SFR_5867.
(R)-Lactate <=> Pyruvate. (R)-Lactate + NAD+ <=> Pyruvate + NADH + H+ (R00704, EC 1.1.1.28). Catalysed by D-lactate dehydrogenase: ldhA (SFR_5586).
Ethanol <=> Acetaldehyde. Ethanol + NADP+ <=> Acetaldehyde + NADPH + H+ (R00746, EC 1.1.1.2). Catalysed by alcohol dehydrogenase (NADP+): adh (SFR_4743).
beta-D-Glucose <=> beta-D-Glucose 6-phosphate. Polyphosphate + beta-D-Glucose <=> Polyphosphate + beta-D-Glucose 6-phosphate (R02187, EC 2.7.1.63). Catalysed by polyphosphate glucokinase: ppgK (SFR_4866).
alpha-D-Glucose <=> alpha-D-Glucose 6-phosphate. Polyphosphate + alpha-D-Glucose <=> Polyphosphate + alpha-D-Glucose 6-phosphate (R02189, EC 2.7.1.63). Catalysed by polyphosphate glucokinase: ppgK.
D-Glucose 1-phosphate <=> alpha-D-Glucose 6-phosphate (R00959, EC 5.4.2.2). Catalysed by phosphoglucomutase: pgm (SFR_6483).
Butanal <=> Butanoyl-CoA. Butanal + CoA + NAD+ <=> Butanoyl-CoA + NADH + H+ (R01172, EC 1.2.1.10). Catalysed by acetaldehyde dehydrogenase: SFR_6716.
Butanoyl-CoA <=> Crotonoyl-CoA. Butanoyl-CoA + NADP+ <=> Crotonoyl-CoA + NADPH + H+ (R09738, EC 1.3.1.86). Catalysed by crotonyl-CoA reductase: SFR_0765.
2-Deoxy-5-keto-D-gluconic acid <=> 2-Deoxy-5-keto-D-gluconic acid 6-phosphate. 2-Deoxy-5-keto-D-gluconic acid + ATP <=> 2-Deoxy-5-keto-D-gluconic acid 6-phosphate + ADP (R05661, EC 2.7.1.92). Catalysed by 5-dehydro-2-deoxygluconokinase: SFR_4969.
L-Homoserine <=> O-Phospho-L-homoserine. ATP + L-Homoserine <=> ADP + O-Phospho-L-homoserine (R01771, EC 2.7.1.39). Catalysed by homoserine kinase: SFR_1964.
L-Threonine <=> Glycine. L-Threonine <=> Glycine + Acetaldehyde (R00751, EC 4.1.2.48). Catalysed by threonine aldolase: SFR_0368.
N-Succinyl-LL-2,6-diaminoheptanedioate <=> LL-2,6-Diaminoheptanedioate. N-Succinyl-LL-2,6-diaminoheptanedioate + H2O <=> Succinate + LL-2,6-Diaminoheptanedioate (R02734, EC 3.5.1.18). Catalysed by succinyl-diaminopimelate desuccinylase: dapE (SFR_2176).
LL-2,6-Diaminoheptanedioate <=> meso-2,6-Diaminoheptanedioate (R02735, EC 5.1.1.7). Catalysed by diaminopimelate epimerase: SFR_1427.
7-Methyl-3-oxo-6-octenoyl-CoA <=> 5-Methylhex-4-enoyl-CoA + Acetyl-CoA. 7-Methyl-3-oxo-6-octenoyl-CoA + CoA <=> 5-Methylhex-4-enoyl-CoA + Acetyl-CoA (R08091, EC 2.3.1.16). Catalysed by acetyl-CoA acyltransferase: SFR_1066.
(2E)-5-Methylhexa-2,4-dienoyl-CoA <=> 3-Hydroxy-5-methylhex-4-enoyl-CoA. (2E)-5-Methylhexa-2,4-dienoyl-CoA + H2O <=> 3-Hydroxy-5-methylhex-4-enoyl-CoA (R08093, EC 4.2.1.17). Catalysed by 3-hydroxyacyl-CoA dehydrogenase / enoyl-CoA hydratase / 3-hydroxybutyryl-CoA epimerase: SFR_0602.
3-Hydroxy-5-methylhex-4-enoyl-CoA <=> 5-Methyl-3-oxo-4-hexenoyl-CoA. 3-Hydroxy-5-methylhex-4-enoyl-CoA + NAD+ <=> 5-Methyl-3-oxo-4-hexenoyl-CoA + NADH + H+ (R08094, EC 1.1.1.35). Catalysed by 3-hydroxyacyl-CoA dehydrogenase / enoyl-CoA hydratase / 3-hydroxybutyryl-CoA epimerase: SFR_0602.
5-Methyl-3-oxo-4-hexenoyl-CoA <=> 3-Methylcrotonyl-CoA. 5-Methyl-3-oxo-4-hexenoyl-CoA + CoA <=> 3-Methylcrotonyl-CoA + Acetyl-CoA (R08095, EC 2.3.1.16). Catalysed by acetyl-CoA acyltransferase: SFR_1066.
O-Phospho-L-serine <=> 3-Phosphonooxypyruvate. O-Phospho-L-serine + 2-Oxoglutarate <=> 3-Phosphonooxypyruvate + L-Glutamate (R04173, EC 2.6.1.52). Catalysed by phosphoserine aminotransferase: SFR_2848.
2,3,4,5-Tetrahydrodipicolinate <=> (2S,4S)-4-Hydroxy-2,3,4,5-tetrahydrodipicolinate. 2,3,4,5-Tetrahydrodipicolinate + NAD+ + H2O <=> (2S,4S)-4-Hydroxy-2,3,4,5-tetrahydrodipicolinate + NADH + H+ (R04198, EC 1.17.1.8). Catalysed by 4-hydroxy-tetrahydrodipicolinate reductase: dapB (SFR_1488).
2,3,4,5-Tetrahydrodipicolinate <=> (2S,4S)-4-Hydroxy-2,3,4,5-tetrahydrodipicolinate. 2,3,4,5-Tetrahydrodipicolinate + NADP+ + H2O <=> (2S,4S)-4-Hydroxy-2,3,4,5-tetrahydrodipicolinate + NADPH + H+ (R04199, EC 1.17.1.8). Catalysed by 4-hydroxy-tetrahydrodipicolinate reductase: dapB.
2,3,4,5-Tetrahydrodipicolinate <=> N-Succinyl-2-L-amino-6-oxoheptanedioate. Succinyl-CoA + 2,3,4,5-Tetrahydrodipicolinate + H2O <=> CoA + N-Succinyl-2-L-amino-6-oxoheptanedioate (R04365, EC 2.3.1.117). Catalysed by 2,3,4,5-tetrahydropyridine-2,6-dicarboxylate N-succinyltransferase: SFR_5786.
N-Succinyl-LL-2,6-diaminoheptanedioate <=> N-Succinyl-2-L-amino-6-oxoheptanedioate. N-Succinyl-LL-2,6-diaminoheptanedioate + 2-Oxoglutarate <=> N-Succinyl-2-L-amino-6-oxoheptanedioate + L-Glutamate (R04475, EC 2.6.1.17). Catalysed by acetylornithine/N-succinyldiaminopimelate aminotransferase: argD (SFR_6141).
4-Carboxy-4-hydroxy-2-oxoadipate <=> (1E,3E)-4-Hydroxybuta-1,3-diene-1,2,4-tricarboxylate. 4-Carboxy-4-hydroxy-2-oxoadipate <=> (1E)-4-Oxobut-1-ene-1,2,4-tricarboxylate + H2O (R04478, EC 4.2.1.83). Catalysed by 4-oxalmesaconate hydratase: SFR_4027.
Benzoylacetyl-CoA <=> Benzoyl-CoA. Benzoylacetyl-CoA + CoA <=> Benzoyl-CoA + Acetyl-CoA (R05506, EC 2.3.1.16). Catalysed by acetyl-CoA acyltransferase: SFR_1066.
3-(3-Hydroxyphenyl)propanoic acid <=> 3-(2,3-Dihydroxyphenyl)propanoate. 3-(3-Hydroxyphenyl)propanoic acid + Oxygen + NADH + H+ <=> 3-(2,3-Dihydroxyphenyl)propanoate + H2O + NAD+ (R06786, EC 1.14.13.127). Catalysed by 3-(3-hydroxy-phenyl)propionate hydroxylase: mhpA.
Phenylpropanoate <=> cis-3-(Carboxy-ethyl)-3,5-cyclo-hexadiene-1,2-diol. Phenylpropanoate + Oxygen + NADH + H+ <=> cis-3-(Carboxy-ethyl)-3,5-cyclo-hexadiene-1,2-diol + NAD+ (R06782, EC 1.14.12.19). Catalysed by 3-phenylpropionate/trans-cinnamate dioxygenase ferredoxin component: SFR_5781.
2-Phenylacetamide <=> Phenylacetic acid. 2-Phenylacetamide + H2O <=> Phenylacetic acid + Ammonia (R02540, EC 3.5.1.4). Catalysed by amidase: SFR_1182.
Benzamide <=> Benzoate. Benzamide + H2O <=> Benzoate + Ammonia (R05590, EC 3.5.1.4). Catalysed by amidase: SFR_1182.
Methanesulfonic acid <=> Sulfite. Methanesulfonic acid + Reduced FMN + Oxygen <=> FMN + Sulfite + H2O + Formaldehyde (R10206, EC 1.14.14.34, 1.14.14.5). Catalysed by alkanesulfonate monooxygenase: SFR_0257, ssuD (SFR_0459).
3,24-Dioxocholest-4-en-26-oyl-CoA <=> 3-Oxochol-4-en-24-oyl-CoA. 3,24-Dioxocholest-4-en-26-oyl-CoA + CoA <=> 3-Oxochol-4-en-24-oyl-CoA + Propanoyl-CoA (R13467, EC 2.3.1.16). Catalysed by acetyl-CoA acyltransferase: SFR_1066.
3,22-Dioxochol-4-en-24-oyl-CoA <=> 3-Oxopregnene-20-carboxyl-CoA. 3,22-Dioxochol-4-en-24-oyl-CoA + CoA <=> 3-Oxopregnene-20-carboxyl-CoA + Acetyl-CoA (R13471, EC 2.3.1.16). Catalysed by acetyl-CoA acyltransferase: SFR_1066.
(2E)-3-[(3aS,4S,5R,7aS)-5-Hydroxy-7a-methyl-1-oxooctahydro-1H-inden-4-yl]prop-2-enoyl-CoA <=> 3-[(3aS,4S,5R,7aS)-5-Hydroxy-7a-methyl-1-oxooctahydro-1H-inden-4-yl]-3-hydroxypropanoyl-CoA. (2E)-3-[(3aS,4S,5R,7aS)-5-Hydroxy-7a-methyl-1-oxooctahydro-1H-inden-4-yl]prop-2-enoyl-CoA + H2O <=> 3-[(3aS,4S,5R,7aS)-5-Hydroxy-7a-methyl-1-oxooctahydro-1H-inden-4-yl]-3-hydroxypropanoyl-CoA (R13477, EC 4.2.1.-). Catalysed by enoyl-CoA hydratase: SFR_5981.
3-[(3aS,4S,5R,7aS)-5-Hydroxy-7a-methyl-1-oxooctahydro-1H-inden-4-yl]-3-oxopropanoyl-CoA <=> (3aS,4S,5R,7aS)-5-Hydroxy-7a-methyl-1-oxooctahydro-1H-indene-4-carboxyl-CoA + Acetyl-CoA. 3-[(3aS,4S,5R,7aS)-5-Hydroxy-7a-methyl-1-oxooctahydro-1H-inden-4-yl]-3-oxopropanoyl-CoA + CoA <=> (3aS,4S,5R,7aS)-5-Hydroxy-7a-methyl-1-oxooctahydro-1H-indene-4-carboxyl-CoA + Acetyl-CoA (R13479, EC 2.3.1.16). Catalysed by acetyl-CoA acyltransferase: SFR_1066.
9-Carboxy-6-methyl-3,7-dioxononanoyl-CoA <=> 7-Carboxy-4-methyl-5-oxoheptanoyl-CoA. 9-Carboxy-6-methyl-3,7-dioxononanoyl-CoA + CoA <=> 7-Carboxy-4-methyl-5-oxoheptanoyl-CoA + Acetyl-CoA (R13483, EC 2.3.1.16). Catalysed by acetyl-CoA acyltransferase: SFR_1066.

Other genes on the map
prpB (SFR_0430): methylisocitrate lyase [K03417; EC 4.1.3.30]

Modules complete in this genome
Phosphate acetyltransferase-acetate kinase pathway, acetyl-CoA => acetate (M00579)
